# Nitrogen cycle - Nocardioides sp. WV_118_6
KEGG pathway nocw01310
Organism: Nocardioides sp. WV_118_6 (Prokaryotes > Bacteria > Actinomycetota > Nocardioides)
The steps and any description are KEGG's general ones. This genome's genes are matched to them by orthology.
Only part of this genome's gene assignments is listed here.
Class: Pathway map

This map is essentially the same as map00910 Nitrogen metabolism, but an emphasis here is how chemical compounds are transformed as a biogeochemical cycle and how different microorganisms are involved in specific transformation processes represented by KEGG module M numbers. They include: nitrogen fixation of converting atmospheric nitrogen to ammonia by diazotrophs, such as Rhizobium and Klebsiella, nitrification or oxidation of ammonia to nitrite and nitrate by denitrifying bacteria, such as Nitrosospira, denitrification or reduction of nitrate ultimately to molecular nitrogen by denitrifying bacteria, such as Pseudomonas, dissimilatory nitrate reduction from nitrate to ammonia by many bacteria including Enterobacteria, and annamox or anaerobic ammonium oxidation for conversion of nitrite and ammonium ion directly to molecular nitrogen by certain Planctomycetota. In the nitrogen cycle, eukaryotes are involved only in the energy-consuming assimilatory nitrate reduction. More details of organism groups responsible for each transformation step can be viewed from Taxonomy mapping.

Assimilatory nitrate reduction, nitrate => ammonia (module M00531, partly present)
1) Nitrate => Nitrite. Nitrite + Acceptor + H2O <=> Nitrate + Reduced acceptor (R00798, EC 1.7.99.-). Catalysed by assimilatory nitrate reductase catalytic subunit: ABFU82_18430.
2) Nitrite => Ammonia. Ammonia + 3 NAD+ + 2 H2O <=> Nitrite + 3 NADH + 3 H+ (R00787, EC 1.7.1.15). Catalysed by nitrite reductase (NADH) large subunit: nirB (ABFU82_18405); nitrite reductase (NADH) small subunit: nirD (ABFU82_14705).
